Cardiolipin Biosynthesis CL(a-13:0/18:2(9Z,11Z)/i-22:0/a-25:0)[rac] (SMP0588257)

Organism: Rattus norvegicus
Category: Metabolite Pathway / Metabolic
Propagated by homology from SMP0353294

Summary:
Cardiolipin (CL) is an important component of the inner mitochondrial membrane where it constitutes about 20% of the total lipid composition. It is essential for the optimal function of numerous enzymes that are involved in mitochondrial energy metabolism (Wikipedia). Cardiolipin biosynthesis occurs mainly in the mitochondria, but there also exists an alternative synthesis route for CDP-diacylglycerol that takes place in the endoplasmic reticulum. This second route may supplement this pathway. All membrane-localized enzymes are coloured dark green in the image. First, dihydroxyacetone phosphate (or glycerone phosphate) from glycolysis is used by the cytosolic enzyme glycerol-3-phosphate dehydrogenase [NAD(+)] to synthesize sn-glycerol 3-phosphate. Second, the mitochondrial outer membrane enzyme glycerol-3-phosphate acyltransferase esterifies an acyl-group to the sn-1 position of sn-glycerol 3-phosphate to form 1-acyl-sn-glycerol 3-phosphate (lysophosphatidic acid or LPA). Third, the enzyme 1-acyl-sn-glycerol-3-phosphate acyltransferase converts LPA into phosphatidic acid (PA or 1,2-diacyl-sn-glycerol 3-phosphate) by esterifying an acyl-group to the sn-2 position of the glycerol backbone. PA is then transferred to the inner mitochondrial membrane to continue cardiolipin synthesis. Fourth, magnesium-dependent phosphatidate cytidylyltransferase catalyzes the conversion of PA into CDP-diacylglycerol. Fifth, CDP-diacylglycerol--glycerol-3-phosphate 3-phosphatidyltransferase synthesizes phosphatidylglycerophosphate (PGP). Sixth, phosphatidylglycerophosphatase and protein-tyrosine phosphatase dephosphorylates PGP to form phosphatidylglycerol (PG). Last, cardiolipin synthase catalyzes the synthesis of cardiolipin by transferring a phosphatidyl group from a second CDP-diacylglycerol to PG. It requires a divalent metal cation cofactor.

Proteins:
Glycerol-3-phosphate dehydrogenase [NAD(+)], cytoplasmic (Gpd1, Q5I0F4); Phosphatidate cytidylyltransferase 2 (Cds2, Q91XU8); Phosphatidylglycerophosphatase and protein-tyrosine phosphatase 1 (Ptpmt1, P0C089); Glycerol-3-phosphate acyltransferase; 1-Acyl-sn-glycerol-3-phosphate acyltransferase epsilon; CDP-diacylglycerol--glycerol-3-phosphate 3-phosphatidyltransferase, mitochondrial; Cardiolipin synthase

Genes in the diagram:
Gpd1l, Gpat2, Agpat3, Pgs1, Crls1

Metabolites:
(9Z,11Z)-Octadecadienoyl-CoA; Anteisotridecanoyl-CoA; CDP-DG(a-13:0/18:2(9Z,11Z)); CDP-DG(i-22:0/a-25:0); Coenzyme A; Cytidine monophosphate; Cytidine triphosphate; Dihydroxyacetone phosphate; Glycerol 3-phosphate; Hydrogen Ion; LysoPA(a-13:0/0:0); NAD; NADH; PA(a-13:0/18:2(9Z,11Z)); PG(16:0/16:0); PGP(a-13:0/18:2(9Z,11Z)); Phosphate; Pyrophosphate; Water

Reactions among these elements:
1. Dihydroxyacetone phosphate + NADH => Glycerol 3-phosphate + NAD; enzyme: Glycerol-3-phosphate dehydrogenase [NAD(+)], cytoplasmic
2. Anteisotridecanoyl-CoA + Glycerol 3-phosphate => Coenzyme A + LysoPA(a-13:0/0:0); enzyme: Glycerol-3-phosphate acyltransferase
3. LysoPA(a-13:0/0:0) + (9Z,11Z)-Octadecadienoyl-CoA => PA(a-13:0/18:2(9Z,11Z)) + Coenzyme A; enzyme: 1-Acyl-sn-glycerol-3-phosphate acyltransferase epsilon
4. Cytidine triphosphate + PA(a-13:0/18:2(9Z,11Z)) => Pyrophosphate + CDP-DG(a-13:0/18:2(9Z,11Z)); enzyme: Phosphatidate cytidylyltransferase 2
5. CDP-DG(a-13:0/18:2(9Z,11Z)) + Glycerol 3-phosphate => PGP(a-13:0/18:2(9Z,11Z)) + Cytidine monophosphate; enzyme: CDP-diacylglycerol--glycerol-3-phosphate 3-phosphatidyltransferase, mitochondrial

References:
PMID 15057822, PMID 22673903, PMID 15489334, PMID 15632090